One subsystem of AGORA2 Enterococcus faecium 505, a genome-scale metabolic model of Enterococcus faecium 505, version 2.01: 9 reactions and 11 genes.

1. Lysine biosynthesis AAA pathway 2/AcetylCoA to Lysine
   N2-Acetyl-L-aminoadipyl-delta-phosphate + NADPH => N2-Acetyl-L-aminoadipate semialdehyde + NADP+ + phosphate  (cytosol)
   Genes: HMPREF1348_RS08700 or WP_002400462.1

2. N2-(D-1-carboxylethyl)-L-lysine:NADP+ oxidoreductase (L-lysine-forming)
   H2O + Lysopine + NADP+ <=> H+ + L-lysine + NADPH + Pyruvate  (cytosol)
   Genes: WP_025478416.1 or HMPREF1348_RS08750

3. lysine decarboxylase, EC 4.1.1.18
   H+ + L-lysine => 1,5-Diaminopentane + CO2  (cytosol)

4. 4-hydroxy-tetrahydrodipicolinate synthase
   L-Aspartate 4-semialdehyde + Pyruvate <=> 4-hydroxy-tetrahydrodipicolinate + H2O + H+  (cytosol)
   Genes: 1134806.3.1132.peg

5. 4-hydroxy-tetrahydrodipicolinate reductase
   4-hydroxy-tetrahydrodipicolinate + H+ + NADH <=> H2O + NAD+ + 2,3,4,5-Tetrahydrodipicolinate  (cytosol)
   Genes: 1134806.3.1133.peg

6. L,L-diaminopimelate aminotransferase (irreversible)
   L-glutamate + H2O + H+ + 2,3,4,5-Tetrahydrodipicolinate => LL-2,6-Diaminoheptanedioate + 2-Oxoglutarate  (cytosol)
   Genes: 1134806.3.1134.peg

7. diaminopimelate epimerase, EC 5.1.1.7
   LL-2,6-Diaminoheptanedioate <=> meso-2,6-Diaminoheptanedioate  (cytosol)
   Genes: HMPREF1348_RS08680 or WP_002400458.1

8. Acetyl-L,L-diaminopimelate aminotransferase, EC 2.6.1.-
   2-Oxoglutarate + N6-Acetyl-LL-2,6-diaminoheptanedioate <=> N Acetyl L 2 amino 6 oxopimelate + L-glutamate  (cytosol)
   Genes: 1134806.3.1137.peg

9. N-acetyl-L,L-diaminopimelate deacetylase irreversible
   H2O + N6-Acetyl-LL-2,6-diaminoheptanedioate => LL-2,6-Diaminoheptanedioate + Acetate  (cytosol)
   Genes: 1134806.3.1131_17.peg

Genes: 1134806.3.1134.peg, 1134806.3.1133.peg, 1134806.3.1132.peg, HMPREF1348_RS08700, WP_002400462.1, 1134806.3.1137.peg, WP_025478416.1, HMPREF1348_RS08750, 1134806.3.1131_17.peg, HMPREF1348_RS08680, WP_002400458.1

Subsystem: Lysine metabolism